A KEGG organism pathway
Organism: Variovorax sp. PAMC26660 (Prokaryotes > Bacteria > Betaproteobacteria > Variovorax)
Projected from a reference pathway through KEGG orthologs, so not all of it need apply to this organism.

## Reaction sequence 1 (genes listed for only part of it)
1. Phenylacetic acid => Phenylacetyl-CoA. ATP + Phenylacetic acid + CoA <=> AMP + Diphosphate + Phenylacetyl-CoA (R02539, EC 6.2.1.30). Catalysed by phenylacetate-CoA ligase: paaF (H7F35_18890).
2. Phenylacetyl-CoA => 2-(1,2-Epoxy-1,2-dihydrophenyl)acetyl-CoA. Phenylacetyl-CoA + Oxygen + NADPH + H+ <=> 2-(1,2-Epoxy-1,2-dihydrophenyl)acetyl-CoA + H2O + NADP+ (R09838, EC 1.14.13.149). Catalysed by ring-1,2-phenylacetyl-CoA epoxidase subunit PaaA: paaA (H7F35_18885); ring-1,2-phenylacetyl-CoA epoxidase subunit PaaB: paaB (H7F35_18880); ring-1,2-phenylacetyl-CoA epoxidase subunit PaaC: paaC (H7F35_18875); ring-1,2-phenylacetyl-CoA epoxidase subunit PaaD: paaJ (H7F35_18870); ring-1,2-phenylacetyl-CoA epoxidase subunit PaaE: paaK (H7F35_18865).
3. 2-(1,2-Epoxy-1,2-dihydrophenyl)acetyl-CoA <=> 2-Oxepin-2(3H)-ylideneacetyl-CoA (R09837, EC 5.3.3.18). Catalysed by 2-(1,2-epoxy-1,2-dihydrophenyl)acetyl-CoA isomerase: H7F35_14790, H7F35_18900, H7F35_23615, H7F35_24360.
4. 2-Oxepin-2(3H)-ylideneacetyl-CoA => 3-Oxo-5,6-dehydrosuberyl-CoA semialdehyde. 2-Oxepin-2(3H)-ylideneacetyl-CoA + H2O <=> 3-Oxo-5,6-dehydrosuberyl-CoA semialdehyde (R09836, EC 3.3.2.12). Catalysed by oxepin-CoA hydrolase / 3-oxo-5,6-dehydrosuberyl-CoA semialdehyde dehydrogenase: paaZ (H7F35_18840).
5. 3-Oxo-5,6-dehydrosuberyl-CoA semialdehyde => 3-Oxo-5,6-dehydrosuberyl-CoA. 3-Oxo-5,6-dehydrosuberyl-CoA semialdehyde + NADP+ + H2O <=> 3-Oxo-5,6-dehydrosuberyl-CoA + NADPH + H+ (R09820, EC 1.2.1.91). Catalysed by oxepin-CoA hydrolase / 3-oxo-5,6-dehydrosuberyl-CoA semialdehyde dehydrogenase: paaZ.
6. 3-Oxo-5,6-dehydrosuberyl-CoA => 5-Carboxy-2-pentenoyl-CoA. 3-Oxo-5,6-dehydrosuberyl-CoA + CoA <=> 5-Carboxy-2-pentenoyl-CoA + Acetyl-CoA (R09839, EC 2.3.1.223). Catalysed by 2-(1,2-epoxy-1,2-dihydrophenyl)acetyl-CoA isomerase: H7F35_14790, H7F35_18900, H7F35_23615, H7F35_24360.
7. 5-Carboxy-2-pentenoyl-CoA => (3S)-3-Hydroxyadipyl-CoA. 5-Carboxy-2-pentenoyl-CoA + H2O <=> (3S)-3-Hydroxyadipyl-CoA (R06942, EC 4.2.1.17). Catalysed by enoyl-CoA hydratase: H7F35_07475.
8. (3S)-3-Hydroxyadipyl-CoA => 3-Oxoadipyl-CoA. (3S)-3-Hydroxyadipyl-CoA + NAD+ <=> 3-Oxoadipyl-CoA + NADH + H+ (R06941, EC 1.1.1.157). Catalysed by 3-hydroxybutyryl-CoA dehydrogenase: H7F35_09435, H7F35_20540, H7F35_32420.
9. 3-Oxoadipyl-CoA => Succinyl-CoA. Reaction R00829. No gene is listed for this step.

## Further reactions
* trans-Cinnamate => cis-3-(3-Carboxyethenyl)-3,5-cyclohexadiene-1,2-diol. trans-Cinnamate + Oxygen + NADH + H+ <=> cis-3-(3-Carboxyethenyl)-3,5-cyclohexadiene-1,2-diol + NAD+ (R06783, EC 1.14.12.19). Catalysed by 3-phenylpropionate/trans-cinnamate dioxygenase ferredoxin reductase component: H7F35_04345.
* trans-3-Hydroxycinnamate => trans-2,3-Dihydroxycinnamate. trans-3-Hydroxycinnamate + Oxygen + NADH + H+ <=> trans-2,3-Dihydroxycinnamate + H2O + NAD+ (R06787, EC 1.14.13.127). Catalysed by 3-(3-hydroxy-phenyl)propionate hydroxylase: H7F35_08490, H7F35_10565, H7F35_13585.
* 3-(3-Hydroxyphenyl)propanoic acid => 3-(2,3-Dihydroxyphenyl)propanoate. 3-(3-Hydroxyphenyl)propanoic acid + Oxygen + NADH + H+ <=> 3-(2,3-Dihydroxyphenyl)propanoate + H2O + NAD+ (R06786, EC 1.14.13.127). Catalysed by 3-(3-hydroxy-phenyl)propionate hydroxylase: H7F35_08490, H7F35_10565, H7F35_13585.
* Phenylpropanoate => cis-3-(Carboxy-ethyl)-3,5-cyclo-hexadiene-1,2-diol. Phenylpropanoate + Oxygen + NADH + H+ <=> cis-3-(Carboxy-ethyl)-3,5-cyclo-hexadiene-1,2-diol + NAD+ (R06782, EC 1.14.12.19). Catalysed by 3-phenylpropionate/trans-cinnamate dioxygenase ferredoxin reductase component: H7F35_04345.
* Phenylacetyl-CoA => Phenylacetic acid. Phenylacetyl-CoA + H2O <=> Phenylacetic acid + CoA (R09840, EC 3.1.2.-). Catalysed by acyl-CoA thioesterase: paaI (H7F35_18895).
* Phenyllactate <=> Phenylpyruvate. Phenyllactate + NAD+ <=> Phenylpyruvate + NADH + H+ (R01370, EC 1.1.1.237). Catalysed by hydroxycarboxylate dehydrogenase B: H7F35_16055.
* Phenylpyruvate <=> L-Phenylalanine. L-Phenylalanine + 2-Oxoglutarate <=> Phenylpyruvate + L-Glutamate (R00694, EC 2.6.1.1, 2.6.1.57, 2.6.1.9). Catalysed by aspartate aminotransferase: H7F35_13720, H7F35_14270, H7F35_22435, H7F35_28605; histidinol-phosphate aminotransferase: H7F35_12985, H7F35_14850, H7F35_18395, H7F35_20500, H7F35_32930; aromatic-amino-acid transaminase: H7F35_26550.
* D-Phenylalanine => Phenylpyruvate. D-Phenylalanine + H2O + Quinone <=> Phenylpyruvate + Ammonia + Hydroquinone (R01374, EC 1.4.5.1). Catalysed by D-amino-acid dehydrogenase: H7F35_01315, H7F35_03320, H7F35_15825, H7F35_20805, H7F35_32590, H7F35_34015.
* Phenylpyruvate => 2-Hydroxyphenylacetate. Phenylpyruvate + Oxygen <=> 2-Hydroxyphenylacetate + CO2 (R01372, EC 1.13.11.27). Catalysed by 4-hydroxyphenylpyruvate dioxygenase: hppD (H7F35_08385).
* Phenylacetaldehyde <=> Phenylacetic acid. Phenylacetaldehyde + NAD+ + H2O <=> Phenylacetic acid + NADH + H+ (R02536, EC 1.2.1.39). Catalysed by phenylacetaldehyde dehydrogenase: H7F35_15585.
* D-Phenylalanine <=> Phenylpyruvate. D-Phenylalanine + 2-Oxoglutarate <=> Phenylpyruvate + D-Glutamate (R01582, EC 2.6.1.21). Catalysed by D-alanine transaminase: H7F35_09050.
* 2-Phenylacetamide => Phenylacetic acid. 2-Phenylacetamide + H2O <=> Phenylacetic acid + Ammonia (R02540, EC 3.5.1.4). Catalysed by amidase: H7F35_00580, H7F35_12680, H7F35_14335, H7F35_16185, H7F35_20710, H7F35_25085.
* Phenethylamine <=> Phenylacetaldehyde. Phenethylamine + Oxygen + H2O <=> Phenylacetaldehyde + Ammonia + Hydrogen peroxide (R02613, EC 1.4.3.4). Catalysed by monoamine oxidase: H7F35_33010.
* L-Phenylalanine => L-Tyrosine. Tetrahydrobiopterin + L-Phenylalanine + Oxygen <=> Dihydrobiopterin + L-Tyrosine + H2O (R01795, EC 1.14.16.1). Catalysed by phenylalanine-4-hydroxylase: H7F35_08395.
* Phenyllactate <=> Phenylpyruvate. Phenyllactate + NADP+ <=> Phenylpyruvate + NADPH + H+ (R01371, EC 1.1.1.237). Catalysed by hydroxycarboxylate dehydrogenase B: H7F35_16055.

## Compounds on the reference map, across all species
Pyruvate; Acetyl-CoA; Succinate; L-Phenylalanine; L-Tyrosine; Acetaldehyde; Succinyl-CoA; Fumarate; Phenylpyruvate; trans-Cinnamate; Benzoyl-CoA; Phenylacetyl-CoA; 2-Hydroxy-2,4-pentadienoate; Phenylacetaldehyde; 4-Hydroxyphenylacetate; 3-(2-Hydroxyphenyl)propanoate; trans-2-Hydroxycinnamate; alpha-Oxo-benzeneacetic acid; 3-Oxoadipyl-CoA; D-Phenylalanine; 2-Phenylacetamide; 2-Hydroxy-3-phenylpropenoate; N-Acetyl-L-phenylalanine; 4-Hydroxy-2-oxopentanoate; 3-(2,3-Dihydroxyphenyl)propanoate; Phenylacetylglutamine; 2-Hydroxy-6-oxonona-2,4-diene-1,9-dioate; Phenethylamine; 3-Hydroxyphenylacetate; Phenylacetylglycine; Phenyllactate; Phenylpropanoate; 2-Hydroxyphenylacetate; Phenylethyl alcohol; 2,6-Dihydroxyphenylacetate; Phenylacetic acid; 3-(3-Hydroxyphenyl)propanoic acid; cis-3-(Carboxy-ethyl)-3,5-cyclo-hexadiene-1,2-diol; trans-3-Hydroxycinnamate; cis-3-(3-Carboxyethenyl)-3,5-cyclohexadiene-1,2-diol; trans-2,3-Dihydroxycinnamate; 2-Hydroxy-6-ketononatrienedioate; 5-Carboxy-2-pentenoyl-CoA; (3S)-3-Hydroxyadipyl-CoA; Phenylglyoxylyl-CoA; 3-Oxo-5,6-dehydrosuberyl-CoA; 3-Oxo-5,6-dehydrosuberyl-CoA semialdehyde; 2-Oxepin-2(3H)-ylideneacetyl-CoA; 2-(1,2-Epoxy-1,2-dihydrophenyl)acetyl-CoA; Polyporic acid

This pathway is Phenylalanine metabolism - Variovorax sp. PAMC26660.
KEGG pathway vaz00360
Class: Metabolism > Amino acid metabolism

## Related pathways
* Glycolysis / Gluconeogenesis; Citrate cycle (TCA cycle); Tyrosine metabolism; Benzoate degradation; Phenylalanine, tyrosine and tryptophan biosynthesis; Styrene degradation
